One subsystem of EMBL GEMs Corynebacterium ureicelerivorans IMMIB RIV 2301, a genome-scale metabolic model of Corynebacterium ureicelerivorans IMMIB RIV 2301: 7 reactions and 11 genes.
The model file names no subsystems; reactions are grouped by the subsystem or pathway that their identifiers have in BiGG, VMH, KEGG or MetaCyc, so a group may be only a fragment of its pathway.

- Cys-Gly + H2O → L-Cysteine + Glycine in the cytosol. Alanyl aminopeptidase (cys-gly) (EC 3.4.13.18), encoded by WP_038612429.1 or WP_038612818.1.
- ATP + GTP + H2O + Sulfate → Adenosine 5'-phosphosulfate + GDP + Phosphate + Diphosphate in the cytosol. Sulfate adenyltransferase (EC 2.7.7.4), encoded by WP_038609604.1 or (WP_038613158.1 and WP_038613160.1).
- Adenosine 5'-phosphosulfate + ATP → ADP + H+ + 3'-Phosphoadenylyl sulfate in the cytosol. Adenylyl-sulfate kinase (EC 2.7.1.25), encoded by WP_038613158.1 and WP_038613160.1.
- 3'-Phosphoadenylyl sulfate + Reduced thioredoxin → 2 H+ + Adenosine 3',5'-bisphosphate + Sulfite + Oxidized thioredoxin in the cytosol. Phosphoadenylyl-sulfate reductase (thioredoxin) (EC 1.8.4.8), encoded by WP_038613162.1 or WP_038613533.1.
- H2O + Adenosine 3',5'-bisphosphate → AMP + Phosphate in the cytosol. 3',5'-bisphosphate nucleotidase (EC 3.1.3.7), encoded by WP_038610444.1.
- Acetyl-CoA + L-Serine ⇌ O-Acetyl-L-serine + CoA in the cytosol. Serine O-acetyltransferase (EC 2.3.1.30), encoded by WP_038612905.1.
- O-Acetyl-L-serine + Hydrogen sulfide → Acetate + L-Cysteine + H+ in the cytosol. Cysteine synthase (EC 2.5.1.65), encoded by WP_038611272.1 or WP_038612903.1.

Subsystem: Cysteine Metabolism